Pyrimidine metabolism in an organism or community that the file does not name
Subsystem of SRR9275362.asm1 (Gibbons-Lab/2021_microbiome_course_data), a genome-scale metabolic model of an organism or community that the file does not name. It holds 5 reactions and 4 genes.
The model file names no subsystems; reactions are grouped by the subsystem or pathway that their identifiers have in BiGG, VMH, KEGG or MetaCyc, so a group may be only a fragment of its pathway.

1. DCMP deaminase (DCMPDA), EC 3.5.4.12
   DCMP + H2O + H+ → DUMP + Ammonium  (cytosol)
   Genes: k141_12_30
   Rhea 22924, 22925; KEGG R01663; MetaNetX MNXR97185

2. DCTP deaminase (DCTPD2), EC 3.5.4.13
   CTP + H2O + H+ → Ammonium + UTP  (cytosol)
   Genes: k141_18_27
   Rhea 30335, 30336; KEGG R00568; MetaNetX MNXR97202

3. RNTR4_2
   Reduced FMN + UTP → DUTP + FMN C17H19N4O9P + H2O  (cytosol)
   Genes: k141_30_25

4. Pyruvate kinase(5) (PYK5), EC 2.7.1.40
   H+ + IDP + Phosphoenolpyruvate → ITP + Pyruvate  (cytosol)
   Genes: k141_21_268
   KEGG R00724; MetaNetX MNXR103374

5. RNTR3_2
   CTP + Reduced FMN → DCTP + FMN C17H19N4O9P + H2O  (cytosol)
   Genes: k141_30_25

Genes: k141_12_30, k141_18_27, k141_21_268, k141_30_25